Pyruvate metabolism in an organism or community that the file does not name
Subsystem of iECs_1301 (pascalaldo/bigg_models_data), a genome-scale metabolic model of an organism or community that the file does not name. It holds 12 reactions and 39 genes.
The model file names no subsystems; reactions are grouped by the subsystem or pathway that their identifiers have in BiGG, VMH, KEGG or MetaCyc, so a group may be only a fragment of its pathway.

- Acetate + ATP <=> Acetyl phosphate + ADP in the cytosol. acetate kinase (EC 2.7.2.1, 2.7.2.15), encoded by ECs3995 or ECs3180 or ECs2559.
- Acetyl-CoA + Phosphate <=> Acetyl phosphate + Coenzyme A in the cytosol. phosphotransacetylase (EC 2.3.1.8), encoded by ECs3181 or ECs3320.
- Acetate + ATP + Coenzyme A => Acetyl-CoA + AMP + Diphosphate in the cytosol. acetyl-CoA synthetase (EC 6.2.1.1), encoded by ECs5051.
- Acetaldehyde + Coenzyme A + Nicotinamide adenine dinucleotide <=> Acetyl-CoA + H+ + Nicotinamide adenine dinucleotide - reduced in the cytosol. acetaldehyde dehydrogenase (acetylating) (EC 1.2.1.10), encoded by ECs0406 or ECs1741.
- Coenzyme A + 2 flavodoxin semi oxidized + Pyruvate <=> Acetyl-CoA + CO2 + 2 Flavodoxin reduced + H+ in the cytosol. pyruvate synthase, encoded by (ECs0715 and ECs2000) or (ECs3767 and ECs2000).
- Ethanol + Nicotinamide adenine dinucleotide <=> Acetaldehyde + H+ + Nicotinamide adenine dinucleotide - reduced in the cytosol. alcohol dehydrogenase (ethanol) (EC 1.1.1.1, 1.1.1.71), encoded by ECs2082 or ECs1741 or ECs0411.
- D-Lactate + Nicotinamide adenine dinucleotide <=> H+ + Nicotinamide adenine dinucleotide - reduced + Pyruvate in the cytosol. D-lactate dehydrogenase (EC 1.1.1.28), encoded by ECs3020 or ECs2002.
- Coenzyme A + Pyruvate => Acetyl-CoA + Formate in the cytosol. pyruvate formate lyase (EC 2.3.1.54), encoded by (ECs0985 and ECs0986) or (ECs0985 and ECs3994) or (ECs4880 and ECs4881) or ((ECs0985 and ECs0986) and ECs3445).
- Formate + H+ => CO2 + H2 in the cytosol. Formate-hydrogen lyase, encoded by (ECs5061 and (ECs3343 and ECs3344 and ECs3345 and ECs3346 and ECs3347 and ECs3348 and ECs3349 and ECs3350 and ECs3351 and ECs3352)) or (ECs5061 and (ECs3575 and ECs3576 and ECs3349 and ECs3578 and ECs3579 and ECs3580)). Closed in the default model.
- Coenzyme A + flavodoxin-oxidized + H+ + Pyruvate => Acetyl-CoA + CO2 + flavodoxin-reduced in the cytosol. Pyruvate flavodoxin oxidoreductase (EC 1.2.7.-, 1.2.7.1), encoded by (ECs0715 and ECs2000) or (ECs3767 and ECs2000).
- Flavin adenine dinucleotide oxidized + L-Malate => Flavin adenine dinucleotide reduced + Oxaloacetate in the cytosol. (S)-Malate:(acceptor) oxidoreductase (EC 1.1.5.4), encoded by ECs3099.
- H+ + Oxaloacetate => CO2 + Pyruvate in the cytosol. oxaloacetate decarboxylase (EC 1.1.1.38, 1.1.1.40, 4.1.1.3), encoded by ECs2560.